Pathway: Nucleotide metabolism - Pseudomonas wadenswilerensis B21-022
KEGG pathway pwd01232
Organism: Pseudomonas wadenswilerensis B21-022
The steps and any description are KEGG's general ones. This genome's genes are matched to them by orthology.
Only part of this genome's gene assignments is listed here.
Class: Pathway map

Guanine ribonucleotide degradation, GMP => Urate (module M00959, partly present):
(1) GMP => Guanosine. GMP + H2O <=> Guanosine + Orthophosphate (R01227, EC 3.1.3.5). Catalysed by 5'/3'-nucleotidase: surE (LOY45_05895).
(2) Guanosine <=> Guanine. Reaction R02147.
(3) Guanine => Xanthine. Guanine + H2O <=> Xanthine + Ammonia (R01676, EC 3.5.4.3). Catalysed by guanine deaminase: guaD (LOY45_08075).
(4) Xanthine => Urate. Reaction R02103 or R02107.

Further reactions:
- dTMP => dTDP. ATP + dTMP <=> ADP + dTDP (R02094, EC 2.7.4.9). Catalysed by dTMP kinase: tmk (LOY45_18845).
- IMP => Inosine. IMP + H2O <=> Inosine + Orthophosphate (R01126, EC 3.1.3.5). Catalysed by 5'/3'-nucleotidase: surE.
- AMP => Adenosine. AMP + H2O <=> Adenosine + Orthophosphate (R00183, EC 3.1.3.5). Catalysed by 5'/3'-nucleotidase: surE.
- Xanthosine 5'-phosphate => GMP. ATP + Xanthosine 5'-phosphate + Ammonia <=> AMP + Diphosphate + GMP (R01230, EC 6.3.5.2). Catalysed by GMP synthase (glutamine-hydrolysing): guaA (LOY45_05160).
- Xanthosine 5'-phosphate => GMP. ATP + Xanthosine 5'-phosphate + L-Glutamine + H2O <=> AMP + Diphosphate + GMP + L-Glutamate (R01231, EC 6.3.5.2). Catalysed by GMP synthase (glutamine-hydrolysing): guaA.
- dGMP => Deoxyguanosine. dGMP + H2O <=> Deoxyguanosine + Orthophosphate (R01968, EC 3.1.3.5). Catalysed by 5'/3'-nucleotidase: surE.
- Uracil => UMP. UMP + Diphosphate <=> Uracil + 5-Phospho-alpha-D-ribose 1-diphosphate (R00966, EC 2.4.2.9). Catalysed by pyrimidine operon attenuation protein / uracil phosphoribosyltransferase: pyrR (LOY45_01870).
- UMP => Uridine. UMP + H2O <=> Uridine + Orthophosphate (R00963, EC 3.1.3.5). Catalysed by 5'/3'-nucleotidase: surE.
- CMP => Cytidine. CMP + H2O <=> Cytidine + Orthophosphate (R00511, EC 3.1.3.5). Catalysed by 5'/3'-nucleotidase: surE.
- dUMP => dUDP. ATP + dUMP <=> ADP + dUDP (R02098, EC 2.7.4.9). Catalysed by dTMP kinase: tmk.
- dUMP => Deoxyuridine. dUMP + H2O <=> Deoxyuridine + Orthophosphate (R02102, EC 3.1.3.5). Catalysed by 5'/3'-nucleotidase: surE.
- dCMP => Deoxycytidine. dCMP + H2O <=> Deoxycytidine + Orthophosphate (R01664, EC 3.1.3.5). Catalysed by 5'/3'-nucleotidase: surE.
- dCTP => dUTP. dCTP + H2O <=> dUTP + Ammonia (R02325, EC 3.5.4.13). Catalysed by dCTP deaminase: dcd (LOY45_20620).
- dTMP => Thymidine. dTMP + H2O <=> Thymidine + Orthophosphate (R01569, EC 3.1.3.5). Catalysed by 5'/3'-nucleotidase: surE.
- dTTP => dTMP. dTTP + H2O <=> dTMP + Diphosphate (R11323, EC 3.6.1.9). Catalysed by nucleoside triphosphate diphosphatase: mazG (LOY45_20125).
- Xanthosine 5'-phosphate => Xanthosine. Xanthosine 5'-phosphate + H2O <=> Xanthosine + Orthophosphate (R02719, EC 3.1.3.5). Catalysed by 5'/3'-nucleotidase: surE.
- ATP => AMP. ATP + H2O <=> AMP + Diphosphate (R00087, EC 3.6.1.9). Catalysed by nucleoside triphosphate diphosphatase: mazG.
- GTP => GMP. GTP + H2O <=> GMP + Diphosphate (R00426, EC 3.6.1.9). Catalysed by nucleoside triphosphate diphosphatase: mazG.
- UTP => UMP. UTP + H2O <=> UMP + Diphosphate (R00662, EC 3.6.1.9). Catalysed by nucleoside triphosphate diphosphatase: mazG.
- CTP => CMP. CTP + H2O <=> CMP + Diphosphate (R00515, EC 3.6.1.9). Catalysed by nucleoside triphosphate diphosphatase: mazG.
- 2'-Deoxyinosine 5'-phosphate => Deoxyinosine. 2'-Deoxyinosine 5'-phosphate + H2O <=> Deoxyinosine + Orthophosphate (R12958, EC 3.1.3.5). Catalysed by 5'/3'-nucleotidase: surE.
- dAMP => Deoxyadenosine. dAMP + H2O <=> Deoxyadenosine + Orthophosphate (R02088, EC 3.1.3.5). Catalysed by 5'/3'-nucleotidase: surE.
